KBase model GCF_000006925.2, a genome-scale metabolic model of Shigella flexneri 2a str. 301: subsystems with one or two reactions
The model file names no subsystems; reactions are grouped by the subsystem or pathway that their identifiers have in BiGG, VMH, KEGG or MetaCyc, so a group may be only a fragment of its pathway.

Biosynthesis of siderophore group nonribosomal peptides
- H2O + Isochorismate -> Pyruvate + 2,3-Dihydroxy-2,3-dihydrobenzoate in the cytosol. Isochorismate pyruvate-hydrolase (EC 3.3.2.1), encoded by entB [SF0509].
- NAD + 2,3-Dihydroxy-2,3-dihydrobenzoate -> NADH + H+ + 2,3-Dihydroxybenzoate in the cytosol. 2,3-dihydro-2,3-dihydroxybenzoate:NAD+ oxidoreductase (EC 1.3.1.28), encoded by entA [SF0510].

Cysteine Metabolism
- H2O + ATP + GTP + Sulfate <-> Phosphate + PPi + GDP + H+ + APS in the cytosol. Sulfate adenyltransferase, encoded by cysN [SF2774] and cysD [SF2775].
- H2S2O3 + O-Acetyl-L-serine + trdrd -> Acetate + H+ + Sulfite + L-Cysteine + trdox in the cytosol. O3-acetyl-L-serine:thiosulfate 2-amino-2-carboxyethyltransferase (reducing, L-cysteine-forming) (EC 2.5.1.47, 2.5.1.49), encoded by cysK [SF2469].

S-adenosyl-L-methionine cycle I
- S-Ribosylhomocysteine -> Homocysteine + 4-5-dihydroxy-2-3-pentanedione in the cytosol. S-ribosylhomocysteine lyase (EC 4.4.1.21), encoded by ygaG [SF2714].

glycerol-3-phosphate to cytochrome bo oxidase electron transfer
- Glycerol-3-phosphate + Ubiquinone-8 -> Glycerone-phosphate + Ubiquinol-8 in the cytosol. sn-glycerol 3-phosphate:ubiquinone-8 oxidoreductase (EC 1.1.5.3, 1.1.99.5), encoded by glpD [SF3448] or (glpB [SF2324] and glpA [SF2323]).
- Glycerol-3-phosphate + 2-Demethylmenaquinone 8 -> Glycerone-phosphate + 2-Demethylmenaquinol 8 in the cytosol. anaerobic glycerol-3-phosphate dehydrogenase (EC 1.1.5.3, 1.1.99.5), encoded by glpD [SF3448] or (glpB [SF2324] and glpA [SF2323]).

superpathway of (Kdo)2-lipid A biosynthesis
- D-Arabinose5-phosphate <-> D-Ribulose5-phosphate in the cytosol. D-arabinose-5-phosphate aldose-ketose-isomerase (EC 5.3.1.13), encoded by yrbH [SF3237].

(aminomethyl)phosphonate degradation
- H2O + PPi -> 2 Phosphate + H+ in the cytosol. diphosphate phosphohydrolase (EC 3.6.1.1), encoded by ppa [SF4264].

Lipid A-core biosynthesis (E. coli K-12)
- 3 H+ + kdo2-lipid a + ADP-L-glycero-D-manno-heptose <-> ADP + heptosyl-kdo2-lipidA in the cytosol. heptosyltransferase I (LPS core synthesis) (EC 2.4.-.-), encoded by rfaC [SF3661].
- ADP-L-glycero-D-manno-heptose + heptosyl-kdo2-lipidA <-> ADP + heptosyl-heptosyl-kdo2-lipidA in the cytosol. heptosyltransferase II (LPS core synthesis) (EC 2.-.-.-), encoded by rfaF [SF3660].

Inositol phosphate metabolism
- H2O + Inositol 1-phosphate -> Phosphate + L-Inositol in the cytosol. 1D-myo-Inositol 1-phosphate phosphohydrolase (EC 3.1.3.25), encoded by suhB [SF2580].
- H2O + Inositol 4-phosphate -> Phosphate + L-Inositol in the cytosol. 1D-myo-Inositol 4-phosphate phosphohydrolase (EC 3.1.3.25), encoded by suhB [SF2580].

Purine and Pyrimidine Biosynthesis
- S-Dihydroorotate + Menaquinone 8 -> Orotate + Menaquinol 8 in the cytosol. dihydroorotic acid (menaquinone-8) (EC 1.3.3.1), encoded by pyrD [SF0946].

Cyanoamino acid metabolism
- L-Glutamate + L-3-Cyanoalanine <-> H2O + gamma-Glutamyl-beta-cyanoalanine in the cytosol. (5-Glutamyl)-peptide:amino-acid 5-glutamyltransferase (EC 2.3.2.2), encoded by ggt [SF3464].

Butirosin and neomycin biosynthesis
- NADH + FMN + 2 H+ -> NAD + FMNH2 in the cytosol. FMNH2:NAD+ oxidoreductase (EC 1.5.1.-, 1.5.1.29, 1.5.1.39), encoded by ycbP [SF0936].

Teichoic acid biosynthesis
- Isopentenyldiphosphate + all-trans-Hexaprenyl diphosphate -> PPi + H+ + all-trans-Heptaprenyl diphosphate in the cytosol. trans-hexaprenyltranstransferase (EC 2.5.1.-, 2.5.1.30), encoded by ispB [SF3227].

superpathway of phospholipid biosynthesis I (bacteria)
- Glycerol-3-phosphate + strcoa -> CoA + 1-octadecanoyl-sn-glycerol 3-phosphate in the cytosol. acyl-CoA:sn-glycerol-3-phosphate 1-O-acyltransferase (EC 2.3.1.15), encoded by plsB [SF4164] or (ygiH [SF3100] and plsX [SF1094]).

Carbon fixation in photosynthetic organisms
- Sedoheptulose 1,7-bisphosphate <-> Glycerone-phosphate + D-Erythrose4-phosphate in the cytosol. Sedoheptulose 1,7-bisphosphate D-glyceraldehyde-3-phosphate-lyase (EC 4.1.2.-, 4.1.2.13), encoded by fba [SF2910] or SF2159.
- D-fructose-6-phosphate + Glyceraldehyde3-phosphate <-> D-Xylulose5-phosphate + D-Erythrose4-phosphate in the cytosol. D-Fructose 6-phosphate:D-glyceraldehyde-3-phosphate glycolaldehyde transferase (EC 2.2.1.1), encoded by tktB [SF2507] and tktA [SF2925].

Peptidoglycan Metabolism
- ATP + NH3 + Undecaprenyl-diphospho-N-acetylmuramoyl-(N-acetylglucosamine)-L-alanyl-D-glutamyl-L-lysyl-D-alanyl-D-alanine -> ADP + Phosphate + H+ + Undecaprenyl-diphospho-N-acetylmuramoyl-(N-acetylglucosamine)-L-alanyl-D-glutaminyl-L-lysyl-D-alanyl-D-alanine in the cytosol. Undecaprenyl-diphospho-N-acetylmuramoyl-(N-acetylglucosamine)- (EC 6.3.1.2), encoded by glnA [SF3940].

Aminobenzoate degradation
- H2O + Benzamide -> NH3 + Benzoate in the cytosol. Acylamide aminohydrolase (EC 3.5.1.4), encoded by yafV [SF0269].
- H2O + 4-Nitrophenyl phosphate -> Phosphate + PNP in the cytosol. 4-Nitrophenyl phosphate phosphohydrolase (EC 3.1.3.1, 3.1.3.2, 3.1.3.41), encoded by phoA [SF0230].

Transport, periplasmatic
- H+ [extracellular space] + Uridine [extracellular space] <-> H+ [cytosol] + Uridine [cytosol]. Uridine permease, encoded by nupG [SF2961].

Lipoic acid metabolism
- ATP + Lipoate <-> PPi + Lipoyl-AMP in the cytosol. ATP:lipoate adenylyltransferase (EC 2.7.7.63), encoded by smp [SF4419].

superoxide radicals degradation
- 2 H+ + 2 O2- -> O2 + H2O2 in the cytosol. Superoxide:superoxide oxidoreductase (EC 1.15.1.1), encoded by sodA [SF3985] or sodB [SF1684] or sodC [SF1673].

glucose and glucose-1-phosphate degradation
- H2O + Glucose-1-phosphate -> Phosphate + D-Glucose in the cytosol. D-Glucose-1-phosphate phosphohydrolase (EC 3.1.3.10), encoded by agp [SF1006].

Citric Acid Cycle
- Fumarate + Menaquinol 8 <-> Succinate + Menaquinone 8 in the cytosol. fumarate reductase (EC 1.3.99.1), encoded by (frdA [SF4312] and sdhA [SF0574]) or (frdC [SF4310] and frdD [SF4309] and sdhC [SF0576] and sdhD [SF0575]) or (frdB [SF4311] and frdA [SF4312] and sdhA [SF0574] and sdhB [SF0573]).
- Fumarate + 2-Demethylmenaquinol 8 <-> Succinate + 2-Demethylmenaquinone 8 in the cytosol. fumarate reductase (EC 1.3.99.1), encoded by (frdA [SF4312] and sdhA [SF0574]) or (frdC [SF4310] and frdD [SF4309] and sdhC [SF0576] and sdhD [SF0575]) or (sdhB [SF0573] and frdB [SF4311] and sdhA [SF0574] and frdA [SF4312]).

Polyketide sugar unit biosynthesis
- 2-Oxoglutarate + dTDP-4-amino-4,6-dideoxy-D-glucose <-> L-Glutamate + dTDP-4-oxo-6-deoxy-D-glucose in the cytosol. dTDP-4-amino-4,6-dideoxy-D-glucose:2-oxoglutarate aminotransferase (EC 2.6.1.33), encoded by wecE [SF3865].

Oxidoreduction of electron transfer metabolites
- NADH [cytosol] + 4.5 H+ [cytosol] + Ubiquinone-8 [cytosol] <-> NAD [cytosol] + 3.5 H+ [extracellular space] + Ubiquinol-8 [cytosol]. NADH dehydrogenase (ubiquinone-8 & 3.5 protons) (EC 1.6.5.3), encoded by nuoC [SF2362] and nuoI [SF2357] and nuoF [SF2360] and nuoN [SF2352] and nuoE [SF2361] and nuoG [SF2359] and nuoK [SF2355] and nuoL [SF2354] and nuoH [SF2358] and nuoA [SF2364] and nuoM [SF2353] and nuoB [SF2363] and nuoJ [SF2356].

rubber biosynthesis
- Isopentenyldiphosphate + Farnesyldiphosphate -> PPi + H+ + trans,trans,cis-Geranylgeranyl diphosphate in the cytosol. Farnesyl diphosphate:Isopentenyl diphosphate farnesyl cistransferase (EC 2.5.1.-), encoded by yaeS [SF0164].

Tryptophan metabolism
- H2O + L-Tryptophan -> NH3 + Pyruvate + indol in the cytosol. L-tryptophan indole-lyase (deaminating; pyruvate-forming) (EC 4.1.99.1), encoded by tnaA [SF3754].
- H2O + Indole-3-acetamide -> NH3 + Indoleacetate in the cytosol. Indole-3-acetamide amidohydrolase (EC 3.5.1.4), encoded by yafV [SF0269].

Alanine and Aspartate Metabolism
- H2O + FAD + H+ + D-Alanine <-> NH3 + Pyruvate + FADH2 in the cytosol. D-Amino acid dehydrogenase (EC 1.4.99.1), encoded by dadA [SF1178].

glycerol degradation V
- Phosphoenolpyruvate + Glycerone <-> Pyruvate + Glycerone-phosphate in the cytosol. Phosphoenolpyruvate:glycerone phosphotransferase (EC 2.7.1.121), encoded by ycgC [SF1201] or ycgC [SF1201] or ycgC [SF1201] or SF1202 or ycgC [SF1201] or SF1203.

heterolactic fermentation
- NAD + 6-Phospho-D-gluconate <-> NADH + CO2 + D-Ribulose5-phosphate in the cytosol. rxn11040 (EC 1.1.1.343, 1.1.1.44), encoded by gnd [SF2091].

ATP biosynthesis
- ADP [cytosol] + Phosphate [cytosol] + 4 H+ [extracellular space] <-> H2O [cytosol] + ATP [cytosol] + 3 H+ [cytosol]. F(1)-ATPase (EC 3.6.3.14, 7.1.2.2), encoded by atpI [SF3819] and atpH [SF3815] and atpG [SF3813] and atpC [SF3811] and atpD [SF3812] and atpA [SF3814].

Carbohydrates and related molecules
- H2O + Salicin-6P -> D-glucose-6-phosphate + Saligenin in the cytosol. 6-phospho-beta-glucosidase, encoded by bglA [SF2887].

adenosylcobalamin biosynthesis II (aerobic)
- S-Adenosyl-L-methionine + UroporphyrinogenIII <-> S-Adenosyl-homocysteine + H+ + Precorrin 1 in the cytosol. S-adenosyl-L-methionine:uroporphyrinogen-III C-methyltransferase (EC 2.1.1.107), encoded by cysG [SF3387].
- S-Adenosyl-L-methionine + Precorrin 1 <-> S-Adenosyl-homocysteine + Precorrin 2 in the cytosol. S-adenosyl-L-methionine:precorrin-1 C-methyltransferase (EC 2.1.1.107), encoded by cysG [SF3387].

D-Alanine metabolism
- L-Alanine <-> D-Alanine in the cytosol. alanine racemase (EC 5.1.1.1), encoded by alr [SF4152] and dadX [SF1179].
- ATP + 2 D-Alanine -> ADP + Phosphate + H+ + Ala-Ala in the cytosol. D-AlanineD-Alanine ligase (ADP-forming) (EC 6.3.2.4), no gene assigned.

Butanoate metabolism
- ATP + CoA + Acetoacetate -> PPi + AMP + H+ + Acetoacetyl-CoA in the cytosol. Acetoacetate:CoA ligase (AMP-forming) (EC 6.2.1.16), encoded by fadD [SF1423].

superpathway of methylglyoxal degradation
- D-Lactate + Ubiquinone-8 -> Pyruvate + Ubiquinol-8 in the cytosol. D-lactate dehydrogenase (EC 1.1.-.-, 1.1.2.4, 1.1.5.-), encoded by ldhA [SF1814] and dld [SF2218].

aerobic respiration I (cytochrome c)
- NADH + H+ + Ubiquinone-8 -> NAD + Ubiquinol-8 in the cytosol. dihydronicotinamide adenine dinucleotide-coenzyme Q reductase (EC 1.6.5.2, 1.6.5.3, 1.6.5.9), encoded by ndh [SF1113].
- Succinate + Ubiquinone-8 <-> Fumarate + Ubiquinol-8 in the cytosol. fumarate reductase complex (i.e. FRD, involved in anaerobic respiration, repressed in aerobic respiration) (EC 1.3.5.1, 1.3.99.1), encoded by (frdA [SF4312] and sdhA [SF0574]) or (frdC [SF4310] and frdD [SF4309] and sdhC [SF0576] and sdhD [SF0575]) or (frdB [SF4311] and sdhA [SF0574] and frdA [SF4312] and sdhB [SF0573]).

ophiobolin F biosynthesis
- Isopentenyldiphosphate + Geranylgeranyl diphosphate -> PPi + H+ + pendp in the cytosol. geranylgeranyl-diphosphate:isopentenyl-diphosphate transtransferase (EC 2.5.1.81), encoded by ispB [SF3227].

enterobacterial common antigen biosynthesis
- UDP-N-acetylglucosamine + Undecaprenylphosphate <-> UMP + Undecaprenyl diphospho N-acetyl-glucosamine in the cytosol. UDP-N-acetyl-D-glucosamine:undecaprenyl-phosphate N-acetyl-D-glucosamine phosphotransferase (EC 2.7.8.33), encoded by rfe [SF3858].

L-carnitine degradation I
- Carnitinyl-CoA <-> H2O + crotonobetainyl-CoA in the cytosol. Carnityl-CoA dehydratse (EC 4.2.1.-, 4.2.1.149), encoded by caiD [SF0033].
- Carnitine [extracellular space] + gamma-butyrobetaine [cytosol] <-> Carnitine [cytosol] + gamma-butyrobetaine [extracellular space]. Carnitine/butyrobetaine antiporter, encoded by caiT [SF0037].

Quinone Biosynthesis
- Isopentenyldiphosphate + pendp -> PPi + H+ + all-trans-Hexaprenyl diphosphate in the cytosol. PPTT (EC 2.5.1.-, 2.5.1.33), encoded by ispB [SF3227].

Selenocompound metabolism
- H2O + ATP + Selenide <-> Phosphate + AMP + 2 H+ + Selenophosphate in the cytosol. ATP:selenide, water phosphotransferase (EC 2.7.9.3), encoded by selD [SF1459].

pyruvate to cytochrome bo oxidase electron transfer
- H2O + Pyruvate + Ubiquinone-8 -> CO2 + Acetate + Ubiquinol-8 in the cytosol. pyruvic (cytochrome b1) dehydrogenase (EC 1.2.2.2, 1.2.5.1), encoded by poxB [SF0826].

long-chain fatty acid activation
- ATP + CoA + ocdca -> PPi + AMP + H+ + strcoa in the cytosol. acyl-coenzyme A ligase (EC 6.2.1.3), encoded by fadD [SF1423].
- ATP + CoA + Myristic acid -> PPi + AMP + H+ + Myristoyl-CoA in the cytosol. acyl-coenzyme A ligase (EC 6.2.1.3), encoded by fadD [SF1423].

Methionine and cysteine metabolism
- Succinate + H+ + Cystathionine <-> L-Cysteine + O-Succinyl-L-homoserine in the cytosol. O-Succinyl-L-homoserine succinate-lyase (adding cysteine) (EC 2.5.1.48), encoded by metB [SF4017].

Valine, leucine, and isoleucine metabolism
- NAD + 3-Hydroxyisobutyrate <-> NADH + H+ + 3-Oxo-2-methylpropanoate in the cytosol. 3-Hydroxy-2-methylpropanoate:NAD+ oxidoreductase (EC 1.1.1.31), encoded by fadJ [SF2419] and fadB [SF3922].
- NAD + 2-Isopropylmalate -> NADH + CO2 + 4MOP in the cytosol. 3-isopropylmalate dehydrogenase, no gene assigned.

Carbon fixation pathways in prokaryotes
- Fumarate + FADH2 -> FAD + Succinate + H+ in the cytosol. Succinate:(acceptor) oxidoreductase (EC 1.3.99.1), encoded by sdhC [SF0576] or sdhD [SF0575] or (sdhB [SF0573] and frdB [SF4311] and frdA [SF4312] and sdhA [SF0574]) or frdD [SF4309] or frdC [SF4310].

superpathway of cytosolic glycolysis (plants), pyruvate dehydrogenase and TCA cycle
- NAD + CoA + 2-Oxoglutarate <-> NADH + CO2 + Succinyl-CoA in the cytosol. 2-Oxoglutarate dehydrogenase complex (EC 1.2.1.M9, 1.2.4.2, 1.8.1.4), encoded by sucA [SF0571] or sucB [SF0570].

Channel-type facilitator
- H+ [extracellular space] + K+ [cytosol] <-> H+ [cytosol] + K+ [extracellular space]. potassium transport out via proton antiport (EC 2.A.37.-.-), encoded by trkH [SF3925] or trkA [SF3321].

Styrene degradation
- H2O + Acrylamide -> NH3 + Acrylate in the cytosol. AMID5 (EC 3.5.1.4), encoded by yafV [SF0269].

Nucleotide Metabolism
- AMP + Triphosphate <-> ADP + PPi in the cytosol. adenylate kinase (Inorganic triphosphate), encoded by adk [SF0419].

arsenic detoxification (mammals)
- Arsenite [cytosol] <-> Arsenite [extracellular space]. arsenite transporter via uniport, encoded by arsB [SF3535].

superpathway of histidine, purine, and pyrimidine biosynthesis
- S-Dihydroorotate + Ubiquinone-8 -> Orotate + Ubiquinol-8 in the cytosol. (S)-dihydroorotate:quinone oxidoreductase (EC 1.3.3.1, 1.3.5.2), encoded by pyrD [SF0946].

Respiration
- NADP + H+ + Reducedferredoxin <-> NADPH + Oxidizedferredoxin in the cytosol. Ferredoxin:NADP+ oxidoreductase (EC 1.18.1.2), encoded by fpr [SF4002].

sedoheptulose bisphosphate bypass
- ATP + Sedoheptulose7-phosphate <-> ADP + H+ + Sedoheptulose 1,7-bisphosphate in the cytosol. ATP:Sedoheptulose 7-phosphate 1-phosphotransferase (EC 2.7.1.11), encoded by pfkA [SF3994].

Alternate Carbon
- S-Adenosyl-L-methionine + trans-Aconitate <-> S-Adenosyl-homocysteine + (E)-3-(Methoxycarbonyl)pent-2-enedioate in the cytosol. S-adenosyl-L-methionine:(E)-prop-1-ene-1,2,3-tricarboxylate 2'-O-methyltransferase (EC 2.1.1.144), encoded by SF1576.

superpathway of purine nucleotides de novo biosynthesis II
- ATP + Formate + GAR -> ADP + Phosphate + H+ + N-Formyl-GAR in the cytosol. glycinamide ribonucleotide transformylase (EC 2.1.2.-), encoded by purT [SF1859].

pentose phosphate pathway (oxidative branch) I
- NADP + D-glucose-6-phosphate <-> NADPH + H+ + 6-phospho-D-glucono-1-5-lactone in the cytosol. D-glucose-6-phosphate:NADP+ 1-oxidoreductase (EC 1.1.1.363, 1.1.1.49), encoded by zwf [SF1862].

Fatty acid activation
- ATP + CoA + octadecenoate -> PPi + AMP + Octadecenoyl-CoA in the cytosol. fatty-acid--CoA ligase (octadecenoate), encoded by fadD [SF1423].

Fatty acid synthesis
- 15 NADPH + Acetyl-CoA + 22 H+ + 8 Malonyl-CoA -> 7 H2O + 15 NADP + 9 CoA + 8 CO2 + octadecenoate in the cytosol. b-ketoacyl synthetase (n-C18:1), no gene assigned.

L-lysine biosynthesis I
- Pyruvate + L-Aspartate4-semialdehyde -> 2 H2O + H+ + Dihydrodipicolinate in the cytosol. L-Aspartate-4-semialdehyde hydro-lyase (adding pyruvate and cyclizing) (EC 4.2.1.52), no gene assigned.

Lipids
- 12 NADPH + Acetyl-CoA + 17 H+ + 6 Malonyl-CoA -> 5 H2O + 12 NADP + 7 CoA + 6 CO2 + Myristic acid in the cytosol. b-ketoacyl synthetase (n-C14:0), no gene assigned.

L-leucine degradation I
- NAD + CoA + 4MOP -> NADH + CO2 + Isovaleryl-CoA in the cytosol. 4-methyl-2-oxopentanoate:NAD+ oxidoreductase (CoA-mehtylpropanoylating) (EC 1.2.1.25), no gene assigned.